A KEGG organism pathway
Organism: Lynx rufus (bobcat) (Eukaryotes > Animals > Mammals > Carnivora) (part 2 of 3)
Projected from a reference pathway through KEGG orthologs, so not all of it need apply to this organism.

Further reactions:
(9Z,12Z,15Z)-Octadecatrienoic acid <=> Stearidonic acid. (9Z,12Z,15Z)-Octadecatrienoic acid + Reduced acceptor + Oxygen <=> Stearidonic acid + Acceptor + 2 H2O (R07861, EC 1.14.19.-). Catalysed by acyl-CoA 6-desaturase (Delta-6 desaturase): FADS2 (124505588).
L-Aspartate <=> Oxaloacetate. L-Aspartate + 2-Oxoglutarate <=> Oxaloacetate + L-Glutamate (R00355, EC 2.6.1.1). Catalysed by aspartate aminotransferase, cytoplasmic: GOT1, GOT1L1; aspartate aminotransferase, mitochondrial: GOT2.
Pyruvate <=> Phosphoenolpyruvate. ATP + Pyruvate <=> ADP + Phosphoenolpyruvate (R00200, EC 2.7.1.40). Catalysed by pyruvate kinase: PKM (124508427); pyruvate kinase isozymes R/L: PKLR (124521891).
Pyruvate <=> Acetyl-CoA. Pyruvate + CoA + NAD+ <=> Acetyl-CoA + CO2 + NADH + H+ (R00209, EC 1.2.1.104). Catalysed by pyruvate dehydrogenase E1 component subunit alpha: PDHA1 (124509400), PDHA2 (124521338); pyruvate dehydrogenase E1 component subunit beta: 124513865, PDHB (124522839); dihydrolipoyl dehydrogenase: DLD; pyruvate dehydrogenase E2 component (dihydrolipoyllysine-residue acetyltransferase): DLAT (124505613).
Oxaloacetate <=> Phosphoenolpyruvate. GTP + Oxaloacetate <=> GDP + Phosphoenolpyruvate + CO2 (R00431, EC 4.1.1.32). Catalysed by phosphoenolpyruvate carboxykinase (GTP): PCK1 (124504096), PCK2 (124508838).
Oxaloacetate <=> Phosphoenolpyruvate. ITP + Oxaloacetate <=> IDP + Phosphoenolpyruvate + CO2 (R00726, EC 4.1.1.32). Catalysed by phosphoenolpyruvate carboxykinase (GTP): PCK1, PCK2.
Sinapyl alcohol <=> Syringyl lignin (R03919, EC 1.11.1.7). Catalysed by peroxiredoxin 6: PRDX6 (124510214).
3,4-Dihydroxy-L-phenylalanine <=> Dopamine. 3,4-Dihydroxy-L-phenylalanine <=> Dopamine + CO2 (R02080, EC 4.1.1.28). Catalysed by aromatic-L-amino-acid/L-tryptophan decarboxylase: DDC.
Dopamine <=> 3,4-Dihydroxyphenylacetaldehyde. Dopamine + H2O + Oxygen <=> 3,4-Dihydroxyphenylacetaldehyde + Ammonia + Hydrogen peroxide (R04300, EC 1.4.3.21, 1.4.3.4). Catalysed by monoamine oxidase: MAOB (124509467), MAOA (124509695); primary-amine oxidase: AOC2 (124522142), AOC3 (124522232), 124522237.
L-Tyrosine <=> 3-(4-Hydroxyphenyl)pyruvate. L-Tyrosine + H2O + Oxygen <=> 3-(4-Hydroxyphenyl)pyruvate + Ammonia + Hydrogen peroxide (R00729, EC 1.4.3.2). Catalysed by L-amino-acid oxidase: IL4I1 (124510891), 124514368.
L-Tyrosine <=> 3,4-Dihydroxy-L-phenylalanine. L-Tyrosine + Oxygen <=> 3,4-Dihydroxy-L-phenylalanine + H2O (R00731, EC 1.14.18.1). Catalysed by tyrosinase: TYR (124504571).
L-Tyrosine <=> 3-(4-Hydroxyphenyl)pyruvate. L-Tyrosine + 2-Oxoglutarate <=> 3-(4-Hydroxyphenyl)pyruvate + L-Glutamate (R00734, EC 2.6.1.1, 2.6.1.5). Catalysed by tyrosine aminotransferase: TAT; aspartate aminotransferase, cytoplasmic: GOT1, GOT1L1; aspartate aminotransferase, mitochondrial: GOT2.
L-Tyrosine <=> Tyramine. L-Tyrosine <=> Tyramine + CO2 (R00736, EC 4.1.1.28). Catalysed by aromatic-L-amino-acid/L-tryptophan decarboxylase: DDC.
Tyramine <=> Dopamine. Tyramine + Oxygen + NADH + H+ <=> Dopamine + NAD+ + H2O (R02383, EC 1.14.18.1). Catalysed by tyrosinase: TYR.
L-Tyrosine <=> 3,4-Dihydroxy-L-phenylalanine. L-Tyrosine + Tetrahydrobiopterin + Oxygen <=> 3,4-Dihydroxy-L-phenylalanine + 4a-Hydroxytetrahydrobiopterin (R07212, EC 1.14.16.2). Catalysed by tyrosine 3-monooxygenase: TH (124527888).
Coniferyl alcohol <=> Guaiacyl lignin (R02596, EC 1.11.1.7). Catalysed by peroxiredoxin 6: PRDX6.
4-Coumaryl alcohol <=> p-Hydroxyphenyl lignin (R04007, EC 1.11.1.7). Catalysed by peroxiredoxin 6: PRDX6.
Dimethylallyl diphosphate <=> tRNA containing 6-isopentenyladenosine. Dimethylallyl diphosphate + tRNA adenine <=> Diphosphate + tRNA containing 6-isopentenyladenosine (R01122, EC 2.5.1.75). Catalysed by tRNA dimethylallyltransferase: TRIT1 (124515592).
Menaquinone <=> Menaquinol. Menaquinone + H+ + NADH <=> Menaquinol + NAD+ (R02964, EC 1.6.5.2). Catalysed by NAD(P)H dehydrogenase (quinone): NQO1 (124511446).
Menaquinol <=> 2,3-Epoxymenaquinone. 2,3-Epoxymenaquinone + Gla protein + H2O <=> Menaquinol + Gla protein precursor + CO2 + Oxygen (R09991, EC 4.1.1.90). Catalysed by vitamin K-dependent gamma-carboxylase: GGCX (124503019).
Phylloquinol <=> Phylloquinone. Phylloquinone + NADH + H+ <=> Phylloquinol + NAD+ (R03816, EC 1.6.5.2). Catalysed by NAD(P)H dehydrogenase (quinone): NQO1.
Phylloquinol <=> Vitamin K1 epoxide. Gla protein + Vitamin K1 epoxide + H2O <=> Gla protein precursor + Phylloquinol + CO2 + Oxygen (R05144, EC 4.1.1.90). Catalysed by vitamin K-dependent gamma-carboxylase: GGCX.
L-Histidine <=> Histamine. L-Histidine <=> Histamine + CO2 (R01167, EC 4.1.1.22). Catalysed by histidine decarboxylase: HDC (124508599).
2-Oxoglutarate <=> Succinyl-CoA. 2-Oxoglutarate + CoA + NAD+ <=> Succinyl-CoA + CO2 + NADH + H+ (R08549, EC 1.2.1.105). Catalysed by 2-oxoglutarate dehydrogenase E1 component: OGDHL (124506678), OGDH (124522952); dihydrolipoyl dehydrogenase: DLD; 2-oxoglutarate dehydrogenase E2 component (dihydrolipoamide succinyltransferase): DLST (124512641).
L-Glutamate <=> L-Glutamyl 5-phosphate. ATP + L-Glutamate <=> ADP + L-Glutamyl 5-phosphate (R00239, EC 2.7.2.11). Catalysed by delta-1-pyrroline-5-carboxylate synthetase: ALDH18A1 (124507015).
L-Glutamate <=> N-Acetyl-L-glutamate. Acetyl-CoA + L-Glutamate <=> CoA + N-Acetyl-L-glutamate (R00259, EC 2.3.1.1). Catalysed by N-acetylglutamate synthase: NAGS (124522251).
Uroporphyrinogen I <=> Coproporphyrinogen I. Uroporphyrinogen I <=> Coproporphyrinogen I + 4 CO2 (R04972, EC 4.1.1.37). Catalysed by uroporphyrinogen decarboxylase: UROD.
Coproporphyrinogen III <=> Coproporphyrin III. Coproporphyrinogen III + 3 Oxygen <=> Coproporphyrin III + 3 Hydrogen peroxide (R04178, EC 1.3.3.15). Catalysed by protoporphyrinogen/coproporphyrinogen III oxidase: PPOX.
Heme <=> Biliverdin. Heme + 3 [Reduced NADPH---hemoprotein reductase] + 3 Oxygen <=> Biliverdin + CO + Fe2+ + 3 [Oxidized NADPH---hemoprotein reductase] + 3 H2O (R00311, EC 1.14.14.18). Catalysed by heme oxygenase 1: HMOX1 (124502305); heme oxygenase 2: HMOX2 (124517888).
Heme <=> Heme O. Heme + H2O + trans,trans-Farnesyl diphosphate <=> Heme O + Diphosphate (R07411, EC 2.5.1.141). Catalysed by heme o synthase: 124519571.
Heme O <=> Heme A. Heme O + H2O + 2 Acceptor <=> Heme A + 2 Reduced acceptor (R07412, EC 1.17.99.9). Catalysed by heme a synthase: COX15 (124507052).
3-Phospho-D-glycerate <=> 3-Phospho-D-glyceroyl phosphate. ATP + 3-Phospho-D-glycerate <=> ADP + 3-Phospho-D-glyceroyl phosphate (R01512, EC 2.7.2.3). Catalysed by phosphoglycerate kinase: PGK1 (124509551), PGK2 (124527984).
3-Phospho-D-glycerate <=> 3-Phosphonooxypyruvate. 3-Phospho-D-glycerate + NAD+ <=> 3-Phosphonooxypyruvate + NADH + H+ (R01513, EC 1.1.1.95). Catalysed by D-3-phosphoglycerate dehydrogenase / 2-oxoglutarate reductase: PHGDH (124515175).
L-Serine <=> Pyruvate. L-Serine <=> Pyruvate + Ammonia (R00220, EC 4.3.1.17, 4.3.1.19). Catalysed by L-serine/L-threonine ammonia-lyase: SDSL (124518446), SDS (124518447).
L-Serine <=> O-Phospho-L-serine. O-Phospho-L-serine + H2O <=> L-Serine + Orthophosphate (R00582, EC 3.1.3.3). Catalysed by phosphoserine phosphatase: PSPH (124519311).
O-Phospho-L-serine <=> 3-Phosphonooxypyruvate. O-Phospho-L-serine + 2-Oxoglutarate <=> 3-Phosphonooxypyruvate + L-Glutamate (R04173, EC 2.6.1.52). Catalysed by phosphoserine aminotransferase: PSAT1 (124528731).
L-Serine <=> L-Cysteine. L-Serine + Hydrogen sulfide <=> L-Cysteine + H2O (R00891, EC 4.2.1.22). Catalysed by cystathionine beta-synthase: CBS (124526607).
L-Serine <=> L-Cystathionine. L-Serine + L-Homocysteine <=> L-Cystathionine + H2O (R01290, EC 4.2.1.22). Catalysed by cystathionine beta-synthase: CBS.
L-Cystathionine <=> L-Cysteine. L-Cystathionine + H2O <=> L-Cysteine + Ammonia + 2-Oxobutanoate (R01001, EC 4.4.1.1). Catalysed by cystathionine gamma-lyase: CTH (124515354).
L-Cystathionine <=> L-Homocysteine. L-Cystathionine + H2O <=> L-Homocysteine + Ammonia + Pyruvate (R01286, EC 4.4.1.13). Catalysed by kynurenine---oxoglutarate transaminase / cysteine-S-conjugate beta-lyase / glutamine---phenylpyruvate transaminase: KYAT1 (124504917), KYAT3 (124515192).
L-Homocysteine <=> L-Methionine. 5-Methyltetrahydrofolate + L-Homocysteine <=> Tetrahydrofolate + L-Methionine (R00946, EC 2.1.1.13). Catalysed by 5-methyltetrahydrofolate--homocysteine methyltransferase: MTR (124518627).
2-Oxo-5-methylthiopentanoic acid <=> Homomethionine. 2-Oxo-5-methylthiopentanoic acid + L-Amino acid <=> Homomethionine + 2-Oxo acid (R08622, EC 2.6.1.-). Catalysed by branched-chain amino acid aminotransferase: BCAT1, BCAT2.
L-Homocysteine <=> L-Methionine. Betaine + L-Homocysteine <=> N,N-Dimethylglycine + L-Methionine (R02821, EC 2.1.1.5). Catalysed by betaine-homocysteine S-methyltransferase: BHMT (124504614).
L-Homocysteine <=> L-Methionine. S-Methyl-L-methionine + L-Homocysteine <=> 2 L-Methionine (R11063, EC 2.1.1.10). Catalysed by homocysteine S-methyltransferase: BHMT2 (124504513).
D-Glycerate <=> 2-Phospho-D-glycerate. D-Glycerate + ATP <=> 2-Phospho-D-glycerate + ADP (R08572, EC 2.7.1.165). Catalysed by glycerate 2-kinase: GLYCTK (124524245).
2-Phospho-D-glycerate <=> Phosphoenolpyruvate. 2-Phospho-D-glycerate <=> Phosphoenolpyruvate + H2O (R00658, EC 4.2.1.11). Catalysed by enolase 1/2/3: ENO2 (124501669), ENO1 (124515429), ENO3 (124519715); enolase 4: ENO4 (124506750).
2-Phospho-D-glycerate <=> 3-Phospho-D-glycerate (R01518, EC 5.4.2.11). Catalysed by 2,3-bisphosphoglycerate-dependent phosphoglycerate mutase: PGAM1 (124507030), PGAM2 (124523676); bisphosphoglycerate/phosphoglycerate mutase: BPGM (124524429).
Ammonia <=> L-Glutamine. L-Glutamine + H2O <=> L-Glutamate + Ammonia (R00256, EC 3.5.1.2, 6.3.5.5). Catalysed by glutaminase: GLS2 (124501522), GLS (124515981); carbamoyl-phosphate synthase / aspartate carbamoyltransferase / dihydroorotase: CAD.
L-Proline <=> (S)-1-Pyrroline-5-carboxylate. L-Proline + NAD+ <=> (S)-1-Pyrroline-5-carboxylate + NADH + H+ (R01248, EC 1.5.1.2). Catalysed by pyrroline-5-carboxylate reductase: PYCR3 (124507862), PYCR2 (124510299), PYCR1 (124522591).
L-Proline <=> (S)-1-Pyrroline-5-carboxylate. L-Proline + NADP+ <=> (S)-1-Pyrroline-5-carboxylate + NADPH + H+ (R01251, EC 1.5.1.2). Catalysed by pyrroline-5-carboxylate reductase: PYCR3, PYCR2, PYCR1.
L-Proline <=> (S)-1-Pyrroline-5-carboxylate. L-Proline + Quinone <=> (S)-1-Pyrroline-5-carboxylate + Hydroquinone (R01253, EC 1.5.5.2). Catalysed by proline dehydrogenase: PRODH (124525681).
ATP + Glycerol <=> ADP + sn-Glycerol 3-phosphate (R00847, EC 2.7.1.30). Catalysed by glycerol kinase: GK (124509431), GK2 (124521034), 124528786.
ATP + Glycerone <=> ADP + Glycerone phosphate (R01011, EC 2.7.1.29). Catalysed by triose/dihydroxyacetone kinase / FAD-AMP lyase (cyclizing): TKFC (124504693).
ADP <=> ATP. ATP + H2O <=> ADP + Orthophosphate (R00086, EC 3.6.1.5, 3.6.1.-). Catalysed by adenosinetriphosphatase: ENTPD2 (124522320); apyrase: ENTPD1 (124507017), ENTPD8 (124522318), ENTPD3 (124526356).
ATP + 1-Acylglycerol <=> ADP + 1-Acyl-sn-glycerol 3-phosphate (R02757, EC 2.7.1.94). Catalysed by acylglycerol kinase: AGK (124523225).
Links 1-Acylglycerol and Glycerol. 1-Acylglycerol + H2O <=> Glycerol + Fatty acid (R01351, EC 3.1.1.23). Catalysed by acylglycerol lipase: MGLL (124522974); abhydrolase domain-containing protein 16A: ABHD16A (124527914).
Links Glycerol and D-Glyceraldehyde. Glycerol + NAD+ <=> D-Glyceraldehyde + NADH + H+ (R01036, EC 1.1.1.21). Catalysed by aldehyde reductase: AKR1B1 (124524768).
Links D-Glyceraldehyde and D-Glycerate. D-Glyceraldehyde + NAD+ + H2O <=> D-Glycerate + NADH + H+ (R01752, EC 1.2.1.3). Catalysed by aldehyde dehydrogenase (NAD+): ALDH16A1, ALDH2, ALDH3A2, ALDH1B1; aldehyde dehydrogenase family 9 member A1: ALDH9A1; aldehyde dehydrogenase family 7 member A1: ALDH7A1.
Links Glycerol and Triacylglycerol. Glycerol + Fatty acid <=> Triacylglycerol (R01350, EC 3.1.1.34). Catalysed by lipoprotein lipase: LPL (124520965).
Links Triacylglycerol and 1,2-Diacyl-sn-glycerol. Triacylglycerol + H2O <=> 1,2-Diacyl-sn-glycerol + Fatty acid (R02250, EC 3.1.1.3). Catalysed by bile salt-stimulated lipase: CEL (124525656); patatin-like phospholipase domain-containing protein 3: PNPLA3 (124501032); pancreatic triacylglycerol lipase: PNLIP (124506747); pancreatic lipase-related protein 1: PNLIPRP1 (124506748); pancreatic lipase-related protein 2: 124506749; pancreatic lipase-related protein 3: PNLIPRP3 (124506746); gastric triacylglycerol lipase: LIPF (124518713); patatin-like phospholipase domain-containing protein 2: PNPLA2 (124527533); hepatic triacylglycerol lipase: LIPC (124508552); endothelial lipase: LIPG (124517146).
1,2-Diacyl-sn-glycerol <=> Phosphatidate. Phosphatidate + H2O <=> 1,2-Diacyl-sn-glycerol + Orthophosphate (R02239, EC 3.1.3.4). Catalysed by phospholipid phosphatase: PLPP3 (124515813), PLPP1 (124517263), PLPP2 (124527701); phosphatidate phosphatase LPIN: LPIN1 (124503562), LPIN3 (124504238), LPIN2 (124517655); diacylglycerol diphosphate phosphatase / phosphatidate phosphatase: PLPP5 (124520316).
Phosphatidylserine <=> Phosphatidylethanolamine. Phosphatidylserine <=> Phosphatidylethanolamine + CO2 (R02055, EC 4.1.1.65). Catalysed by phosphatidylserine decarboxylase: PISD (124518190).
Phosphatidylethanolamine <=> Phosphatidate. Phosphatidylethanolamine + H2O <=> Ethanolamine + Phosphatidate (R02051, EC 3.1.4.4). Catalysed by phospholipase D1/2: PLD2 (124519573), PLD1 (124525987); phospholipase D3/4: PLD3 (124511118), PLD4 (124512471).
Phosphatidate <=> CDP-diacylglycerol. CTP + Phosphatidate <=> Diphosphate + CDP-diacylglycerol (R01799, EC 2.7.7.41). Catalysed by phosphatidate cytidylyltransferase: CDS2 (124503067), CDS1 (124519944).
Phosphatidylcholine <=> Phosphatidate. Phosphatidylcholine + H2O <=> Phosphatidate + Choline (R01310, EC 3.1.4.4). Catalysed by phospholipase D1/2: PLD2, PLD1; phospholipase D3/4: PLD3, PLD4.
Phosphatidate <=> 1-Acyl-sn-glycerol 3-phosphate. Phosphatidate + CoA <=> 1-Acyl-sn-glycerol 3-phosphate + Acyl-CoA (R02241, EC 2.3.1.51). Catalysed by lysophosphatidate acyltransferase: AGPAT2 (124522370), AGPAT1 (124528019); lysocardiolipin and lysophospholipid acyltransferase: LCLAT1 (124503418); lysophospholipid acyltransferase 1/2: MBOAT2 (124503988), MBOAT1 (124528050); lysophosphatidic acid acyltransferase / lysophosphatidylinositol acyltransferase: AGPAT3 (124526239), AGPAT4 (124528222); lysophosphatidiate acyltransferase: AGPAT5 (124520145).
1,2-Diacyl-sn-glycerol <=> Phosphatidate. ATP + 1,2-Diacyl-sn-glycerol <=> ADP + Phosphatidate (R02240, EC 2.7.1.107). Catalysed by diacylglycerol kinase (ATP): DGKA (124501288), DGKZ (124504644), DGKK (124509151), DGKH (124512618), DGKE (124513207), DGKD (124516636), DGKQ (124522648), DGKB (124524242), DGKI (124524830), DGKG (124526935).
Links Triacylglycerol and 1,2-Diacyl-sn-glycerol. Triacylglycerol + CoA <=> 1,2-Diacyl-sn-glycerol + Acyl-CoA (R02251, EC 2.3.1.20). Catalysed by diacylglycerol O-acyltransferase 1: DGAT1 (124507892); diacylglycerol O-acyltransferase 2: DGAT2 (124504588); 2-acylglycerol O-acyltransferase 3: MOGAT3 (124519120).
Phosphatidylcholine <=> (9Z,12Z,15Z)-Octadecatrienoic acid. Phosphatidylcholine + H2O <=> 1-Acyl-sn-glycero-3-phosphocholine + (9Z,12Z,15Z)-Octadecatrienoic acid (R07859, EC 3.1.1.4). Catalysed by secretory phospholipase A2: PLA2G12B (124506898), PLA2G2C (124514400), 124514600, PLA2G2F (124514871), 124514894, 124515784, 124517707, PLA2G3 (124518401), PLA2G1B (124518493); phospholipase B1, membrane-associated: PLB1 (124503970); cytosolic phospholipase A2: PLA2G4F (124508080), PLA2G4D (124508081), PLA2G4E (124508082), PLA2G4B (124508682), PLA2G4A (124510174); calcium-independent phospholipase A2: PLA2G6 (124501042); HRAS-like suppressor 3: 124504751, 124506104.
Phosphatidylcholine <=> (9Z,12Z,15Z)-Octadecatrienoic acid. Phosphatidylcholine + H2O <=> 2-Acyl-sn-glycero-3-phosphocholine + (9Z,12Z,15Z)-Octadecatrienoic acid (R07860, EC 3.1.1.32). Catalysed by HRAS-like suppressor 3: 124504751, 124506104.
Phosphatidylethanolamine <=> 1,2-Diacyl-sn-glycerol. Phosphatidylethanolamine + H2O <=> 1,2-Diacyl-sn-glycerol + Ethanolamine phosphate (R02052, EC 3.1.4.62). Catalysed by sphingomyelin synthase / ceramide phosphoethanolamine synthase / phosphatidylethanolamine phospholipase C: SGMS1 (124518706), SGMS2 (124520963); ceramide phosphoethanolamine synthase / phosphatidylethanolamine phospholipase C: SAMD8 (124506926).
Phosphatidylethanolamine <=> Phosphatidyl-N-methylethanolamine. S-Adenosyl-L-methionine + Phosphatidylethanolamine <=> S-Adenosyl-L-homocysteine + Phosphatidyl-N-methylethanolamine (R02056, EC 2.1.1.17). Catalysed by phosphatidylethanolamine/phosphatidyl-N-methylethanolamine N-methyltransferase: PEMT (124519551).
Phosphatidyl-N-methylethanolamine <=> Phosphatidyl-N-dimethylethanolamine. S-Adenosyl-L-methionine + Phosphatidyl-N-methylethanolamine <=> S-Adenosyl-L-homocysteine + Phosphatidyl-N-dimethylethanolamine (R03424, EC 2.1.1.71). Catalysed by phosphatidylethanolamine/phosphatidyl-N-methylethanolamine N-methyltransferase: PEMT.
Phosphatidyl-N-dimethylethanolamine <=> Phosphatidylcholine. S-Adenosyl-L-methionine + Phosphatidyl-N-dimethylethanolamine <=> S-Adenosyl-L-homocysteine + Phosphatidylcholine (R01320, EC 2.1.1.71). Catalysed by phosphatidylethanolamine/phosphatidyl-N-methylethanolamine N-methyltransferase: PEMT.
Phosphatidylethanolamine <=> 1,2-Diacyl-sn-glycerol. CDP-ethanolamine + 1,2-Diacyl-sn-glycerol <=> CMP + Phosphatidylethanolamine (R02057, EC 2.7.8.1). Catalysed by ethanolaminephosphotransferase: SELENOI (124503652); choline/ethanolamine phosphotransferase: CEPT1 (124516353).
Phosphatidylserine <=> Phosphatidylethanolamine. Phosphatidylethanolamine + L-Serine <=> Phosphatidylserine + Ethanolamine (R07376, EC 2.7.8.29). Catalysed by phosphatidylserine synthase 2: PTDSS2 (124527511).
ADP <=> ATP. ATP + NDP <=> ADP + Nucleoside triphosphate (R00331, EC 2.7.4.6). Catalysed by nucleoside-diphosphate kinase: NME7 (124510239), 124512815, 124513221, 124513222, NME6 (124523769), NME3 (124525539), NME4 (124525561); adenylate/nucleoside-diphosphate kinase: AK9 (124528858).
L-Ornithine <=> L-Glutamate 5-semialdehyde. L-Ornithine + 2-Oxoglutarate <=> L-Glutamate 5-semialdehyde + L-Glutamate (R00667, EC 2.6.1.13). Catalysed by ornithine--oxo-acid transaminase: OAT (124507208).
L-Glutamate 5-semialdehyde <=> L-Glutamyl 5-phosphate. L-Glutamate 5-semialdehyde + Orthophosphate + NADP+ <=> L-Glutamyl 5-phosphate + NADPH + H+ (R03313, EC 1.2.1.41). Catalysed by delta-1-pyrroline-5-carboxylate synthetase: ALDH18A1.
L-Ornithine <=> Putrescine. L-Ornithine <=> Putrescine + CO2 (R00670, EC 4.1.1.17). Catalysed by ornithine decarboxylase: ODC1 (124503553), 124514380.
N-Methylputrescine <=> 1-Methylpyrrolinium. N-Methylputrescine + Oxygen + H+ <=> 1-Methylpyrrolinium + Hydrogen peroxide + Ammonia (R04027, EC 1.4.3.21). Catalysed by primary-amine oxidase: AOC2, AOC3, 124522237.
S-Adenosylmethioninamine + Putrescine <=> Spermidine. S-Adenosylmethioninamine + Putrescine <=> 5'-Methylthioadenosine + Spermidine (R01920, EC 2.5.1.16). Catalysed by spermidine synthase: SRM (124516173).
sn-Glycerol 3-phosphate <=> Glycerone phosphate. sn-Glycerol 3-phosphate + NAD+ <=> Glycerone phosphate + NADH + H+ (R00842, EC 1.1.1.8). Catalysed by glycerol-3-phosphate dehydrogenase (NAD+): GPD1 (124502170), GPD1L (124526320).
sn-Glycerol 3-phosphate <=> Glycerone phosphate. sn-Glycerol 3-phosphate + FAD <=> Glycerone phosphate + FADH2 (R00848, EC 1.1.5.3). Catalysed by glycerol-3-phosphate dehydrogenase: GPD2 (124514710).
sn-Glycerol 3-phosphate <=> 1-Acyl-sn-glycerol 3-phosphate. sn-Glycerol 3-phosphate + Acyl-CoA <=> 1-Acyl-sn-glycerol 3-phosphate + CoA (R00851, EC 2.3.1.15). Catalysed by glycerol-3-phosphate O-acyltransferase 1/2: GPAT2 (124504025), GPAM (124507141); glycerol-3-phosphate O-acyltransferase 3/4: GPAT3 (124519973), GPAT4 (124520190).
D-Ribulose 5-phosphate <=> D-Xylulose 5-phosphate (R01529, EC 5.1.3.1). Catalysed by ribulose-phosphate 3-epimerase: RPE (124516256).
4-Hydroxy-3-polyprenylbenzoate <=> 3,4-Dihydroxy-5-polyprenylbenzoate. 4-Hydroxy-3-polyprenylbenzoate + 2 Reduced [2Fe-2S] ferredoxin + Oxygen + 2 H+ <=> 3,4-Dihydroxy-5-polyprenylbenzoate + 2 Oxidized [2Fe-2S] ferredoxin + H2O (R08770, EC 1.14.15.45). Catalysed by 4-hydroxy-3-polyprenylbenzoate 5-hydroxylase / 2-methoxy-6-polyprenylphenol 4-hydroxylase: COQ6 (124512045).
3,4-Dihydroxy-5-polyprenylbenzoate <=> 3-Methoxy-4-hydroxy-5-polyprenylbenzoate. 3,4-Dihydroxy-5-polyprenylbenzoate + S-Adenosyl-L-methionine <=> 3-Methoxy-4-hydroxy-5-polyprenylbenzoate + S-Adenosyl-L-homocysteine (R08771, EC 2.1.1.114). Catalysed by polyprenyldihydroxybenzoate methyltransferase / 3-demethylubiquinol 3-O-methyltransferase: COQ3 (124529031).
3-Methoxy-4-hydroxy-5-polyprenylbenzoate <=> 2-Polyprenyl-6-methoxyphenol. 3-Methoxy-4-hydroxy-5-polyprenylbenzoate <=> 2-Polyprenyl-6-methoxyphenol + CO2 (R08772, EC 4.1.1.130). Catalysed by 4-hydroxy-3-methoxy-5-polyprenylbenzoate decarboxylase: COQ4 (124504716).
2-Polyprenyl-6-methoxyphenol <=> 2-Polyprenyl-6-methoxy-1,4-benzoquinone. 2-Polyprenyl-6-methoxyphenol + Oxygen <=> 2-Polyprenyl-6-methoxy-1,4-benzoquinone + H2O (R08773, EC 1.14.13.-). Catalysed by 4-hydroxy-3-polyprenylbenzoate 5-hydroxylase / 2-methoxy-6-polyprenylphenol 4-hydroxylase: COQ6.
2-Polyprenyl-6-methoxy-1,4-benzoquinone <=> 2-Polyprenyl-3-methyl-6-methoxy-1,4-benzoquinone. 2-Polyprenyl-6-methoxy-1,4-benzoquinone + S-Adenosyl-L-methionine <=> 2-Polyprenyl-3-methyl-6-methoxy-1,4-benzoquinone + S-Adenosyl-L-homocysteine (R08774). Catalysed by 2-methoxy-6-polyprenyl-1,4-benzoquinol methylase: COQ5.
2-Polyprenyl-3-methyl-6-methoxy-1,4-benzoquinone <=> 2-Polyprenyl-3-methyl-5-hydroxy-6-methoxy-1,4-benzoquinone. 2-Polyprenyl-3-methyl-6-methoxy-1,4-benzoquinone + Reduced acceptor + Oxygen <=> 2-Polyprenyl-3-methyl-5-hydroxy-6-methoxy-1,4-benzoquinone + Acceptor + H2O (R08775, EC 1.14.13.-). Catalysed by 3-demethoxyubiquinol 3-hydroxylase: COQ7.
2-Polyprenyl-3-methyl-5-hydroxy-6-methoxy-1,4-benzoquinone <=> Ubiquinone. 2-Polyprenyl-3-methyl-5-hydroxy-6-methoxy-1,4-benzoquinone + S-Adenosyl-L-methionine <=> Ubiquinone + S-Adenosyl-L-homocysteine (R08781, EC 2.1.1.64). Catalysed by polyprenyldihydroxybenzoate methyltransferase / 3-demethylubiquinol 3-O-methyltransferase: COQ3.
2-Polyprenyl-3-methyl-6-methoxy-1,4-benzoquinone <=> 2-Polyprenyl-3-methyl-5-hydroxy-6-methoxy-1,4-benzoquinone. 2-Polyprenyl-3-methyl-6-methoxy-1,4-benzoquinone + NADH + Oxygen <=> 2-Polyprenyl-3-methyl-5-hydroxy-6-methoxy-1,4-benzoquinone + NAD+ + H2O (R13408, EC 1.14.13.253). Catalysed by 3-demethoxyubiquinone 3-hydroxylase (NADH): COQ7.
D-Fructose 6-phosphate <=> D-Fructose 1,6-bisphosphate. ATP + D-Fructose 6-phosphate <=> ADP + D-Fructose 1,6-bisphosphate (R00756, EC 2.7.1.11). Catalysed by 6-phosphofructokinase 1: PFKM (124501338), PFKP (124502465), PFKL (124526236).
D-Fructose 1,6-bisphosphate <=> Glycerone phosphate + D-Glyceraldehyde 3-phosphate (R01068, EC 4.1.2.13). Catalysed by fructose-bisphosphate aldolase, class I: ALDOB (124502441), ALDOC (124513039), ALDOA (124517737).
D-Glyceraldehyde 3-phosphate <=> Glycerone phosphate (R01015, EC 5.3.1.1). Catalysed by triosephosphate isomerase (TIM): TPI1 (124501668).
D-Glyceraldehyde 3-phosphate <=> 3-Phospho-D-glyceroyl phosphate. D-Glyceraldehyde 3-phosphate + Orthophosphate + NAD+ <=> 3-Phospho-D-glyceroyl phosphate + NADH + H+ (R01061, EC 1.2.1.12). Catalysed by glyceraldehyde 3-phosphate dehydrogenase (phosphorylating): GAPDH (124501586), 124512036, 124526662; glyceraldehyde-3-phosphate dehydrogenase (phosphorylating), spermatogenic: GAPDHS (124511226).
D-Ribose 5-phosphate <=> D-Ribulose 5-phosphate (R01056, EC 5.3.1.6). Catalysed by ribose 5-phosphate isomerase A: RPIA (124503105).
D-Glyceraldehyde 3-phosphate + Sedoheptulose 7-phosphate <=> D-Erythrose 4-phosphate + D-Fructose 6-phosphate. Sedoheptulose 7-phosphate + D-Glyceraldehyde 3-phosphate <=> D-Erythrose 4-phosphate + D-Fructose 6-phosphate (R08575, EC 2.2.1.2). Catalysed by transaldolase: TALDO1 (124527521).
D-Fructose 6-phosphate <=> D-Fructose 1,6-bisphosphate. D-Fructose 1,6-bisphosphate + H2O <=> D-Fructose 6-phosphate + Orthophosphate (R00762, EC 3.1.3.11). Catalysed by fructose-1,6-bisphosphatase I: FBP2 (124525433), FBP1 (124525442).
L-2-Aminoadipate <=> 2-Oxoadipate. L-2-Aminoadipate + 2-Oxoglutarate <=> 2-Oxoadipate + L-Glutamate (R01939, EC 2.6.1.39). Catalysed by kynurenine/2-aminoadipate aminotransferase: AADAT (124520078).
2-Oxoadipate <=> Glutaryl-CoA. 2-Oxoadipate + CoA + NAD+ <=> Glutaryl-CoA + CO2 + NADH + H+ (R01933, EC 1.2.1.-). Catalysed by dihydrolipoyl dehydrogenase: DLD; 2-oxoglutarate dehydrogenase E2 component (dihydrolipoamide succinyltransferase): DLST; 2-oxoadipate dehydrogenase E1 component: DHTKD1 (124501743).

This pathway is Biosynthesis of secondary metabolites - Lynx rufus (bobcat).
KEGG pathway lruf01110
